One subsystem of Path2Models BMID000000140223, a genome-scale metabolic model of Haemophilus somnus (strain 129Pt): 22 reactions and 24 genes.
The model assigns no subsystems; reactions are grouped by the KEGG pathway of their KEGG reaction, so a group may be only a fragment of its pathway. Arrows are two-way because the pipeline did not curate directions.

- L-argininium(1+) + fumarate(2-) <-> (N(omega)-L-arginino)succinate(1-) in the intracellular. 2-(Nomega-L-arginino)succinate arginine-lyase (fumarate-forming) (EC 4.3.2.1), encoded by HS_0692 or MetaCyc_GJ7V_721_MONOMER.
- H(+) + diphosphate(3-) + AMP + (N(omega)-L-arginino)succinate(1-) <-> L-citrulline zwitterion + ATP + L-aspartate(1-) in the intracellular. L-Citrulline:L-aspartate ligase (AMP-forming) (EC 6.3.4.5), encoded by HS_1362 or MetaCyc_GJ7V_1421_MONOMER.
- H(+) + L-citrulline zwitterion + phosphate <-> L-ornithinium(1+) + carbamoyl phosphate(2-) in the intracellular. Carbamoyl-phosphate:L-ornithine carbamoyltransferase (EC 2.1.3.3), no gene assigned.
- H(+) + L-ornithinium(1+) <-> putrescine + CO(2) in the intracellular. L-ornithine carboxy-lyase (putrescine-forming) (EC 4.1.1.17), encoded by HS_1573 or MetaCyc_GJ7V_1654_MONOMER.
- 3 H(+) + urea-1-carboxylate + H2O <-> 2 CO(2) + 2 NH4(+) in the intracellular. urea-1-carboxylate amidohydrolase (EC 3.5.1.54), encoded by MetaCyc_GJ7V_28_MONOMER or MetaCyc_GJ7V_29_MONOMER.
- H2O + NADP(+) + L-glutamate <-> H(+) + NH4(+) + 2-oxoglutarate + NADPH in the intracellular. L-Glutamate:NADP+ oxidoreductase (deaminating) (EC 1.4.1.13, 1.4.1.2, 1.4.1.3, 1.4.1.4), encoded by HS_1339 or HS_0838 or MetaCyc_GJ7V_1395_MONOMER.
- 2-oxoglutarate + 4-hydroxy-L-glutamate(1-) <-> L-glutamate + D-4-hydroxy-2-oxoglutarate in the intracellular. L-erythro-4-hydroxyglutamate:2-oxoglutarate aminotransferase (EC 2.6.1.1, 2.6.1.23), encoded by HS_0838.
- pyruvate + glyoxylate <-> D-4-hydroxy-2-oxoglutarate in the intracellular. D-4-Hydroxy-2-oxoglutarate glyoxylate-lyase (EC 4.1.1.3, 4.1.2.14, 4.1.3.16), encoded by HS_0201 or HS_0202 or HS_0203 or HS_1603.
- 4-hydroxy-L-glutamate(1-) + oxaloacetate <-> D-4-hydroxy-2-oxoglutarate + D-aspartate(1-) in the intracellular. D-Aspartate:2-oxoglutarate aminotransferase (EC 2.6.1.21), encoded by HS_0838.
- H(+) + L-glutamine zwitterion + ADP + phosphate <-> NH4(+) + ATP + L-glutamate in the intracellular. L-Glutamate:ammonia ligase (ADP-forming) (EC 6.3.1.2), encoded by HS_0418 or MetaCyc_GJ7V_435_MONOMER.
- ATP + L-glutamate <-> L-gamma-glutamyl phosphate(2-) + ADP in the intracellular. ATP:L-glutamate 5-phosphotransferase (EC 2.7.2.11), encoded by HS_0192 or MetaCyc_GJ7V_198_MONOMER.
- H(+) + L-gamma-glutamyl phosphate(2-) + NADPH <-> L-glutamic 5-semialdehyde zwitterion + NADP(+) + phosphate in the intracellular. L-glutamate-5-semialdehyde:NADP+ 5-oxidoreductase (phosphorylating) (EC 1.2.1.41), encoded by HS_0408 or MetaCyc_GJ7V_425_MONOMER.
- H(+) + H2O + (S)-1-pyrroline-5-carboxylate <-> L-glutamic 5-semialdehyde zwitterion in the intracellular. R03314, no gene assigned.
- 2 H(+) + (S)-1-pyrroline-5-carboxylate + NADPH <-> L-proline + NADP(+) in the intracellular. L-Proline:NADP+ 5-oxidoreductase (EC 1.5.1.2), encoded by HS_1285 or MetaCyc_GJ7V_1340_MONOMER.
- H(+) + H(+) + NADPH + 1-pyrroline-3-hydroxy-5-carboxylate <-> NADP(+) + trans-4-hydroxy-L-proline zwitterion in the intracellular. trans-4-Hydroxy-L-proline:NADP+ 5-oxidoreductase (EC 1.5.1.12, 1.5.1.2), encoded by HS_1285.
- H(+) + H(+) + NADH(2-) + 1-pyrroline-3-hydroxy-5-carboxylate <-> NAD(+) + trans-4-hydroxy-L-proline zwitterion in the intracellular. trans-4-Hydroxy-L-proline:NAD+ 5-oxidoreductase (EC 1.5.1.12, 1.5.1.2), encoded by HS_1285.
- H(+) + FADH2 + 1-pyrroline-3-hydroxy-5-carboxylate <-> trans-4-hydroxy-L-proline zwitterion + FAD in the intracellular. trans-4-Hydroxy-L-proline:(acceptor) oxidoreductase (EC 1.5.-.-, 1.5.1.12, 1.5.99.8), encoded by HS_1285.
- H(+) + H(+) + NADH(2-) + (S)-1-pyrroline-5-carboxylate <-> L-proline + NAD(+) in the intracellular. L-Proline:NAD+ 5-oxidoreductase (EC 1.5.1.2, 1.5.99.8), encoded by HS_1285.
- H2O + NAD(+) + L-glutamate <-> H(+) + NADH(2-) + NH4(+) + 2-oxoglutarate in the intracellular. L-glutamate:NAD+ oxidoreductase (deaminating) (EC 1.4.1.2, 1.4.1.3, 1.4.1.4), encoded by HS_1339 or HS_0838.
- 2 H(+) + NADH(2-) + 4-acetamidobutanoate <-> 4-acetamidobutanal + H2O + NAD(+) in the intracellular. N4-Acetylaminobutanal:NAD+ oxidoreductase (EC 1.2.1.3), encoded by MetaCyc_GJ7V_1762_MONOMER.
- H2O + L-glutamine zwitterion <-> NH4(+) + L-glutamate in the intracellular. L-Glutamine amidohydrolase (EC 1.4.1.13, 1.4.7.1, 3.5.1.2, 3.5.1.38, 4.3.3.6, 6.3.5.4, 6.3.5.5), encoded by HS_0418.
- H(+) + AH2 + (S)-1-pyrroline-5-carboxylate <-> L-proline + an oxidized electron acceptor in the intracellular. L-proline:(acceptor) oxidoreductase (EC 1.5.99.8), encoded by HS_1285.

Subsystem: Arginine and proline metabolism